Organism: Escherichia coli 536
Category: Metabolite Pathway / Metabolic
Propagated by homology from PW001032

## Summary
Phospholipids are membrane components in E. coli. The major phospholipids of E. coli are phosphatidylethanolamine, phosphatidylglycerol, and cardiolipin. All phospholipids contain sn-glycerol-3-phosphate esterified with fatty acids at the sn-1 and sn-2 positions. The reaction starts from a glycerone phosphate (dihydroxyacetone phosphate) produced in glycolysis. The glycerone phosphate is transformed into an sn-glycerol 3-phosphate (glycerol 3 phosphate) by NADPH-driven glycerol-3-phosphate dehydrogenase. sn-Glycerol 3-phosphate is transformed to a 1-acyl-sn-glycerol 3-phosphate (lysophosphatidic acid). This can be achieved by an sn-glycerol-3-phosphate acyltransferase that interacts either with a long-chain acyl-CoA or with an acyl-[acp]. The 1-acyl-sn-glycerol 3-phosphate is transformed into a 1,2-diacyl-sn-glycerol 3-phosphate (phosphatidic acid) through a 1-acylglycerol-3-phosphate O-acyltransferase. This compound is then converted into a CPD-diacylglycerol through a CTP phosphatidate cytididyltransferase. CPD-diacylglycerol can be transformed either into an L-1-phosphatidylserine or an L-1-phosphatidylglycerol-phosphate through a phosphatidylserine synthase or a phosphatidylglycerophosphate synthase, respectively. The L-1-phosphatidylserine transforms into L-1-phosphatidylethanolamine through a phosphatidylserine decarboxylase. On the other hand, L-1-phosphatidylglycerol-phosphate gets transformed into an L-1-phosphatidyl-glycerol through a phosphatidylglycerophosphatase. These 2 products combine to produce a cardiolipin and an ethanolamine. The L-1 phosphatidyl-glycerol can also interact with cardiolipin synthase resulting in a glycerol and a cardiolipin.

## Reactions among these elements
1. acyl-[acp]  + Glycerol 3-phosphate => a holo-[acyl-carrier protein] + LysoPA(14:0/0:0); enzyme: glycerol-3-phosphate acyltransferase
2. PG(14:0/16:0) => CL(14:0/16:0/14:0/16:0) + Glycerol; enzyme: cardiolipin synthase
3. PG(14:0/16:0) + PE(14:0/16:0) => CL(14:0/16:0/14:0/16:0) + Ethanolamine; enzyme: cardiolipin synthase c
4. PA(14:0/16:0) + Hydrogen Ion + Cytidine triphosphate => Pyrophosphate + CDP-DG(14:0/16:0); enzyme: Phosphatidate cytidylyltransferase
5. CDP-DG(14:0/16:0) + Glycerol 3-phosphate => PGP(14:0/16:0) + Hydrogen Ion + Cytidine monophosphate; enzyme: CDP-diacylglycerol--glycerol-3-phosphate 3-phosphatidyltransferase
6. Tetradecanoyl-CoA  + Glycerol 3-phosphate => Coenzyme A + LysoPA(14:0/0:0); enzyme: Glycerol-3-phosphate acyltransferase, glycerol-3-phosphate acyltransferase

## Proteins
Glycerol-3-phosphate dehydrogenase [NAD(P)+]; Glycerol-3-phosphate acyltransferase; 1-acyl-sn-glycerol-3-phosphate acyltransferase; Phosphatidate cytidylyltransferase; CDP-diacylglycerol--serine O-phosphatidyltransferase; Phosphatidylserine decarboxylase proenzyme; CDP-diacylglycerol--glycerol-3-phosphate 3-phosphatidyltransferase; Phosphatidylglycerophosphatase B; Phosphatidylglycerophosphatase A; Cardiolipin synthase C; Cardiolipin synthase; Pyruvate dehydrogenase

## Genes in the diagram
gpsA, plsB, plsC, cdsA, pssA, psd, pgsA, pgpB, pgpA, clsC, ybhO, cls

## Metabolites
acyl-[acp] ; a holo-[acyl-carrier protein]; Carbon dioxide; CDP-DG(14:0/16:0); CL(14:0/16:0/14:0/16:0); Coenzyme A; Cytidine monophosphate; Cytidine triphosphate; Dihydroxyacetone phosphate; Ethanolamine; Glycerol; Glycerol 3-phosphate; Hydrogen Ion; L-Serine; LysoPA(14:0/0:0); NADP; NADPH; PA(14:0/16:0); PE(14:0/16:0); PG(14:0/16:0); PGP(14:0/16:0); Phosphate; PS(14:0/16:0); Pyrophosphate; Tetradecanoyl-CoA ; Water

## References
PMID 8041620, PMID 9278503, PMID 16738553, PMID 10074094, PMID 6251087, PMID 6997313, PMID 1557036, PMID 2995358, PMID 2002065, PMID 9205837, PMID 3042771, PMID 7610040, PMID 3003065, PMID 8195097, PMID 9097040, PMID 2846511, PMID 8940025

Pathway: Phospholipid Biosynthesis CL(14:0/16:0/14:0/16:0) (SMP0602855, PW641949)